One subsystem of 699037.5 (emmamglass/PATHGENN), a genome-scale metabolic model of Clostridioides difficile M68: 3 reactions and 4 genes.
The model file names no subsystems; reactions are grouped by the subsystem or pathway that their identifiers have in BiGG, VMH, KEGG or MetaCyc, so a group may be only a fragment of its pathway.
Gene identifiers with a prefix, such as cdf:CD630_16540, appear to be sequence matches in KEGG and can belong to other species.

1. ATP:lipoate adenylyltransferase, EC 2.7.7.63
   ATP + (R)-Lipoic acid => PPi + Lipoyl-AMP  (cytosol)
   Genes: cdf:CD630_16540 or cdf:CD630_07330 or cdf:CD630_00460

2. rxn07585, EC 2.7.7.63
   Lipoyl-AMP + Apoprotein <=> Protein N6-(lipoyl)lysine + AMP + 2 H+  (cytosol)
   Genes: cdf:CD630_16540 or cdf:CD630_07330 or cdf:CD630_00460

3. octanoyl-[acp]:protein N6-octanoyltransferase, EC 2.3.1.181
   Apoprotein + Octanoyl-ACP <=> Protein N6-(octanoyl)lysine + H+ + ACP  (cytosol)
   Genes: bdo:EL88_08185

Genes: cdf:CD630_16540, cdf:CD630_07330, cdf:CD630_00460, bdo:EL88_08185

Subsystem: Lipoic acid metabolism